2-Oxocarboxylic acid metabolism in Arabidopsis thaliana
Subsystem of Model Exported from COBRA Toolbox (emilpaulitz/PCM), a genome-scale metabolic model of Arabidopsis thaliana. It holds 39 reactions and 37 genes.

- Adenosine 5-triphosphate + Aspartate → Adenosine 5-diphosphate + Aspartyl-4-phosphate in the chloroplast. ATP:L-aspartate 4-phosphotransferase (EC 2.7.2.4), encoded by AK-HSDH I [At1g31230] or AK3 [At3g02020] or AK-HSDH II [At4g19710] or AK-LYS1 [At5g13280] or CARAB-AK-LYS [At5g14060].
- Adenosine 5-triphosphate + H+, proton + N-Acetyl-L-glutamate ⇌ Adenosine 5-diphosphate + N-Acetyl-L-glutamate 5-phosphate in the chloroplast. ATP:N-acetyl-L-glutamate 5-phosphotransferase (EC 2.7.2.8), encoded by NAGK [At3g57560].
- NADP+ + Orthophosphate + H+, proton + N-Acetyl-L-glutamate 5-semialdehyde ⇌ NADPH + N-Acetyl-L-glutamate 5-phosphate in the chloroplast. N-acetyl-L-glutamate-5-semialdehyde:NADP+ 5-oxidoreductase (phosphrylating) (EC 1.2.1.38), encoded by AT2G19940 [At2g19940].
- NADP+ + Orthophosphate + Aspartate 4-semialdehyde ⇌ NADPH + H+, proton + Aspartyl-4-phosphate in the chloroplast. L-Aspartate-4-semialdehyde:NADP+ oxidoreductase (phosphorylating) (EC 1.2.1.11), no gene assigned.
- Oxalosuccinate ⇌ CO2, carbon dioxide + alpha-Ketoglutarate, 2-Oxoglutarate + 2 H+, proton in the chloroplast. oxalosuccinate carboxy-lyase (2-oxoglutarate-forming) (EC 1.1.1.42), encoded by AT5G14590 [At5g14590].
- alpha-Ketoglutarate, 2-Oxoglutarate + L-Alanine ⇌ Pyruvate + Glutamate in the chloroplast. L-alanine:2-oxoglutarate aminotransferase (EC 2.6.1.2), encoded by AlaAT1 [At1g17290] or GGT1 [At1g23310] or AOAT2 [At1g70580] or ALAAT2 [At1g72330].
- Pyruvate + 2 H+, proton + 2-Oxobutanoate → CO2, carbon dioxide + (S)-2-Aceto-2-hydroxybutanoate in the chloroplast. pyruvate:2-oxobutanoate acetaldehydetransferase (decarboxylating) (EC 2.2.1.6), encoded by CSR1 [At3g48560].
- (S)-2-Aceto-2-hydroxybutanoate ⇌ (R)-3-Hydroxy-3-methyl-2-oxopentanoate in the chloroplast. (S)-2-Aceto-2-hydroxybutanoate:NADP+ oxidoreductase (isomerizing) (EC 1.1.1.86), encoded by AT3G58610 [At3g58610].
- NADP+ + (R)-2,3-Dihydroxy-3-methylpentanoate ⇌ NADPH + H+, proton + (R)-3-Hydroxy-3-methyl-2-oxopentanoate in the chloroplast. (R)-2,3-Dihydroxy-3-methylpentanoate:NADP+ oxidoreductase (isomerizing) (EC 1.1.1.86), encoded by AT3G58610 [At3g58610].
- NADP+ + 2 H+, proton + Isocitrate ⇌ NADPH + Oxalosuccinate in the chloroplast. Isocitrate:NADP+ oxidoreductase (EC 1.1.1.42), encoded by AT5G14590 [At5g14590].
- alpha-Ketoglutarate, 2-Oxoglutarate + H+, proton + L-Isoleucine ⇌ Glutamate + (S)-3-Methyl-2-oxopentanoic acid in the chloroplast. L-Isoleucine:2-oxoglutarate aminotransferase (EC 2.6.1.42), encoded by BCAT3 [At3g49680] or ATBCAT-5 [At5g65780].
- alpha-Ketoglutarate, 2-Oxoglutarate + Aspartate ⇌ Glutamate + Oxaloacetate in the chloroplast. L-Aspartate:2-oxoglutarate aminotransferase (EC 2.6.1.1), encoded by AAT [At2g22250] or ASP5 [At4g31990].
- alpha-Ketoglutarate, 2-Oxoglutarate + Phenylalanine ⇌ Glutamate + Phenylpyruvate in the chloroplast. L-Phenylalanine:2-oxoglutarate aminotransferase (EC 2.6.1.1, 2.6.1.9), encoded by AAT [At2g22250] or ASP5 [At4g31990].
- alpha-Ketoglutarate, 2-Oxoglutarate + L-Leucine ⇌ Glutamate + 4-Methyl-2-oxopentanoate in the chloroplast. L-Leucine:2-oxoglutarate aminotransferase (EC 2.6.1.42), encoded by BCAT3 [At3g49680] or ATBCAT-5 [At5g65780].
- alpha-Ketoglutarate, 2-Oxoglutarate + L-Valine ⇌ Glutamate + 3-Methyl-2-oxobutanoate in the chloroplast. L-Valine:2-oxoglutarate aminotransferase (EC 2.6.1.42), encoded by BCAT3 [At3g49680] or ATBCAT-5 [At5g65780].
- Glutamate + H+, proton + N-Acetylornithine → L-Ornithine + N-Acetyl-L-glutamate in the chloroplast. N2-Acetyl-L-ornithine:L-glutamate N-acetyltransferase (EC 2.3.1.35), encoded by AT2G37500 [At2g37500].
- [FA0705] CoA 2:0 [Acetyl coenzyme A] + Glutamate + H+, proton ⇌ CoA + N-Acetyl-L-glutamate in the chloroplast. acetyl-CoA:L-glutamate N-acetyltransferase (EC 2.3.1.1), encoded by NAGS1 [At2g22910] or AT2G37500 [At2g37500] or NAGS2 [At4g37670].
- alpha-Ketoglutarate, 2-Oxoglutarate + H+, proton + N-Acetylornithine ⇌ Glutamate + N-Acetyl-L-glutamate 5-semialdehyde in the chloroplast. N2-Acetyl-L-ornithine:2-oxoglutarate aminotransferase (EC 2.6.1.11), encoded by WIN1 [At1g80600].
- H2O, water + [FA0705] CoA 2:0 [Acetyl coenzyme A] + 3-Methyl-2-oxobutanoate → CoA + H+, proton + alpha-Isopropylmalate in the chloroplast. acetyl-CoA:3-methyl-2-oxobutanoate C-acetyltransferase (thioester-hydrolysing, carboxymethyl-forming); (EC 2.3.3.13), encoded by MAML-4 [At1g18500] or IMS1 [At1g74040] or MAM1 [At5g23010] or IMS2 [At5g23020].
- 2 H+, proton + alpha-Isopropylmalate ⇌ H2O, water + 2-Isopropylmaleate in the chloroplast. 2-Isopropylmalate hydro-lyase (EC 4.2.1.33), encoded by AT2G43090 [At2g43090] and IIL1 [At4g13430].
- H2O, water + [FA0705] CoA 2:0 [Acetyl coenzyme A] + Oxaloacetate → CoA + H+, proton + Citrate in the chloroplast. acetyl-CoA:oxaloacetate C-acetyltransferase (thioester-hydrolysing) (EC 2.3.3.1, 2.3.3.3, 2.3.3.5, 2.3.3.16), encoded by ATCS [At2g44350] or CSY5 [At3g60100].
- 2 H+, proton + (2R,3S)-3-Isopropylmalate ⇌ H2O, water + 2-Isopropylmaleate in the chloroplast. 3-Isopropylmalate hydro-lyase (EC 4.2.1.33), encoded by AT2G43090 [At2g43090] and IIL1 [At4g13430].
- Citrate ⇌ H2O, water + cis-Aconitate in the chloroplast. citrate hydro-lyase (cis-aconitate-forming) (EC 4.2.1.3), encoded by ACO3 [At2g05710] or ACO2 [At4g26970] or ACO1 [At4g35830].
- Isocitrate ⇌ H2O, water + cis-Aconitate in the chloroplast. isocitrate hydro-lyase (cis-aconitate-forming) (EC 4.2.1.3), encoded by ACO3 [At2g05710] or ACO2 [At4g26970] or ACO1 [At4g35830].
- (R)-2,3-dihydroxy-3-methylbutanoate ⇌ H2O, water + 3-Methyl-2-oxobutanoate in the chloroplast. (R)-2,3-Dihydroxy-3-methylbutanoate hydro-lyase (EC 4.2.1.9), encoded by AT3G23940 [At3g23940].
- H2O, water + 2-Methylmaleate → D-erythro-3-Methylmalate in the chloroplast. 2-methylmaleate hydratase; (EC 4.2.1.35), no gene assigned. Evidence and GPR from Uniprot or BRENDA
- NADH + CO2, carbon dioxide + 2 H+, proton + 2-Oxobutanoate ⇌ NAD+ + D-erythro-3-Methylmalate in the chloroplast. (2R,3S)-3-methylmalate:NAD+ oxidoreductase (EC 1.1.1.85), encoded by IMD3 [At1g31180] or IMD2 [At1g80560] or IMD1 [At5g14200].
- H2O, water + Pyruvate + [FA0705] CoA 2:0 [Acetyl coenzyme A] + H+, proton → CoA + (R)-2-Methylmalate in the chloroplast. rxn05109 (EC 2.3.3.21), no gene assigned. Evidence and GPR from Uniprot or BRENDA
- (R)-2-Methylmalate → H2O, water + 2-Methylmaleate in the chloroplast. (R)-2-methylmalate hydro-lyase (2-methylmaleate-forming) (EC 4.2.1.35), no gene assigned. Evidence and GPR from Uniprot or BRENDA
- H2O, water + N-Acetylornithine → Acetate + L-Ornithine + H+, proton in the chloroplast. N2-acetyl-L-ornithine amidohydrolase (EC 3.5.1.14, 3.5.1.16), no gene assigned. Evidence and GPR from Uniprot or BRENDA
- NAD+ + H+, proton + (2R,3S)-3-Isopropylmalate → NADH + (2S)-2-Isopropyl-3-oxosuccinate in the chloroplast. (2R,3S)-3-isopropylmalate:NAD+ oxidoreductase (EC 1.1.1.85), encoded by IMD3 [At1g31180] or IMD2 [At1g80560] or IMD1 [At5g14200].
- (2S)-2-Isopropyl-3-oxosuccinate → CO2, carbon dioxide + H+, proton + 4-Methyl-2-oxopentanoate in the chloroplast. 2-Oxo-4-methyl-3-carboxypentanoate decarboxylation (EC 1.1.1.85), encoded by IMD3 [At1g31180] or IMD2 [At1g80560] or IMD1 [At5g14200].
- NADP+ + (R)-2,3-dihydroxy-3-methylbutanoate ⇌ NADPH + H+, proton + 3-Hydroxy-3-methyl-2-oxobutanoic acid in the chloroplast. (R)-2,3-Dihydroxy-3-methylbutanoate:NADP+ oxidoreductase (isomerizing) (EC 1.1.1.86), encoded by AT3G58610 [At3g58610].
- NADP+ + Isocitrate ⇌ NADPH + CO2, carbon dioxide + alpha-Ketoglutarate, 2-Oxoglutarate in the chloroplast. Isocitrate:NADP+ oxidoreductase (decarboxylating) (EC 1.1.1.42), encoded by AT5G14590 [At5g14590].
- NAD+ + CoA + alpha-Ketoglutarate, 2-Oxoglutarate → NADH + CO2, carbon dioxide + Succinyl-CoA in the chloroplast. 2-oxoglutarate:NAD+ 2-oxidoreductase (CoA-succinylating); (EC 1.2.1.105), no gene assigned. Evidence and GPR from Uniprot or BRENDA
- Citrate ⇌ Isocitrate in the chloroplast. citrate hydroxymutase (EC 4.2.1.3), encoded by ACO3 [At2g05710] or ACO2 [At4g26970] or ACO1 [At4g35830].
- (2R,3S)-3-Isopropylmalate ⇌ alpha-Isopropylmalate in the chloroplast. (2R,3S)-3-isopropylmalate hydro-lyase (2-isopropylmaleate-forming) (EC 4.2.1.33), encoded by AT2G43090 [At2g43090] and IIL1 [At4g13430].
- (R)-2,3-Dihydroxy-3-methylpentanoate → H2O, water + (S)-3-Methyl-2-oxopentanoic acid in the chloroplast. (R)-2,3-Dihydroxy-3-methylpentanoate hydro-lyase (EC 4.2.1.9), encoded by AT3G23940 [At3g23940].
- NAD+ + (2R,3S)-3-Isopropylmalate → NADH + CO2, carbon dioxide + 4-Methyl-2-oxopentanoate in the chloroplast. (2R,3S)-3-isopropylmalate:NAD+ oxidoreductase (EC 1.1.1.85), encoded by IMD3 [At1g31180] or IMD2 [At1g80560] or IMD1 [At5g14200].